Pathway: Biosynthesis of secondary metabolites - Phototrophicus methaneseepsis (part 2 of 2)
KEGG pathway pmet01110
Organism: Phototrophicus methaneseepsis (Prokaryotes > Bacteria > Chloroflexota > Phototrophicus)
Derived from the reference map by orthology, which does not show that the pathway is active here.

Further reactions
* Glycerone phosphate <=> sn-Glycerol 1-phosphate. sn-Glycerol 1-phosphate + NAD+ <=> Glycerone phosphate + NADH + H+ (R05679, EC 1.1.1.261). Catalysed by glycerol-1-phosphate dehydrogenase [NAD(P)+]: G4Y79_11865.
* Glycerone phosphate <=> sn-Glycerol 1-phosphate. sn-Glycerol 1-phosphate + NADP+ <=> Glycerone phosphate + NADPH + H+ (R05680, EC 1.1.1.261). Catalysed by glycerol-1-phosphate dehydrogenase [NAD(P)+]: G4Y79_11865.
* Pyruvate <=> Phosphoenolpyruvate. ATP + Pyruvate + H2O <=> AMP + Phosphoenolpyruvate + Orthophosphate (R00199, EC 2.7.9.2). Catalysed by pyruvate, water dikinase: G4Y79_24310.
* Pyruvate <=> Phosphoenolpyruvate. ATP + Pyruvate <=> ADP + Phosphoenolpyruvate (R00200, EC 2.7.1.40). Catalysed by pyruvate kinase: G4Y79_09005, pyk (G4Y79_15570).
* Pyruvate <=> Acetyl-CoA. Pyruvate + CoA + NAD+ <=> Acetyl-CoA + CO2 + NADH + H+ (R00209, EC 1.2.1.104). Catalysed by pyruvate dehydrogenase E1 component subunit alpha: G4Y79_22845; pyruvate dehydrogenase E1 component subunit beta: G4Y79_22840; dihydrolipoyl dehydrogenase: lpdA; pyruvate dehydrogenase E2 component (dihydrolipoyllysine-residue acetyltransferase): G4Y79_22835.
* Pyruvate <=> Acetyl-CoA. 2 Reduced ferredoxin + Acetyl-CoA + CO2 + 2 H+ <=> 2 Oxidized ferredoxin + Pyruvate + CoA (R01196, EC 1.2.7.11). Catalysed by 2-oxoglutarate/2-oxoacid ferredoxin oxidoreductase subunit alpha: G4Y79_12655; 2-oxoglutarate/2-oxoacid ferredoxin oxidoreductase subunit beta: G4Y79_12650.
* Novclobiocin 105 <=> Novclobiocin 104. Novclobiocin 105 + S-Adenosyl-L-methionine <=> Novclobiocin 104 + S-Adenosyl-L-homocysteine (R06774). Catalysed by demethyldecarbamoylnovobiocin O-methyltransferase: G4Y79_24100.
* Demethyldecarbamoylnovobiocin <=> Decarbamoylnovobiocin. Demethyldecarbamoylnovobiocin + S-Adenosyl-L-methionine <=> Decarbamoylnovobiocin + S-Adenosyl-L-homocysteine (R06771, EC 2.1.1.285). Catalysed by demethyldecarbamoylnovobiocin O-methyltransferase: G4Y79_24100.
* L-Tyrosine <=> 3-(4-Hydroxyphenyl)pyruvate. L-Tyrosine + 2-Oxoglutarate <=> 3-(4-Hydroxyphenyl)pyruvate + L-Glutamate (R00734, EC 2.6.1.1). Catalysed by aspartate aminotransferase: G4Y79_13180.
* Coumermic acid <=> Coumermycin D. Coumermic acid + 2 dTDP-5-dimethyl-L-lyxose + 2 S-Adenosyl-L-methionine <=> Coumermycin D + 2 dTDP + 2 S-Adenosyl-L-homocysteine (R06767). Catalysed by demethyldecarbamoylnovobiocin O-methyltransferase: G4Y79_24100.
* Dimethylallyl diphosphate <=> tRNA containing 6-isopentenyladenosine. Dimethylallyl diphosphate + tRNA adenine <=> Diphosphate + tRNA containing 6-isopentenyladenosine (R01122, EC 2.5.1.75). Catalysed by tRNA dimethylallyltransferase: miaA (G4Y79_17180).
* Menaquinone <=> Menaquinol. Menaquinone + H+ + NADH <=> Menaquinol + NAD+ (R02964, EC 1.6.5.2). Catalysed by NAD(P)H dehydrogenase (quinone): G4Y79_12880.
* Phylloquinol <=> Phylloquinone. Phylloquinone + NADH + H+ <=> Phylloquinol + NAD+ (R03816, EC 1.6.5.2). Catalysed by NAD(P)H dehydrogenase (quinone): G4Y79_12880.
* 2-Oxoglutarate <=> (R)-2-Hydroxybutane-1,2,4-tricarboxylate. Acetyl-CoA + H2O + 2-Oxoglutarate <=> (R)-2-Hydroxybutane-1,2,4-tricarboxylate + CoA (R00271, EC 2.3.3.14). Catalysed by homocitrate synthase: lysS (G4Y79_18420).
* (R)-2-Hydroxybutane-1,2,4-tricarboxylate <=> (Z)-But-1-ene-1,2,4-tricarboxylate. (R)-2-Hydroxybutane-1,2,4-tricarboxylate <=> (Z)-But-1-ene-1,2,4-tricarboxylate + H2O (R03444, EC 4.2.1.114). Catalysed by methanogen homoaconitase large subunit: G4Y79_18425.
* 2-Oxoglutarate <=> Succinyl-CoA. 2 Reduced ferredoxin + Succinyl-CoA + CO2 + 2 H+ <=> 2 Oxidized ferredoxin + 2-Oxoglutarate + CoA (R01197, EC 1.2.7.11, 1.2.7.3). Catalysed by 2-oxoglutarate/2-oxoacid ferredoxin oxidoreductase subunit alpha: G4Y79_12655; 2-oxoglutarate/2-oxoacid ferredoxin oxidoreductase subunit beta: G4Y79_12650.
* 2-Oxoglutarate <=> Succinyl-CoA. 2-Oxoglutarate + CoA + NAD+ <=> Succinyl-CoA + CO2 + NADH + H+ (R08549, EC 1.2.1.105). Catalysed by 2-oxoglutarate dehydrogenase E1 component: G4Y79_16975; dihydrolipoyl dehydrogenase: lpdA; 2-oxoglutarate dehydrogenase E2 component (dihydrolipoamide succinyltransferase): odhB (G4Y79_16970).
* L-Glutamate <=> 2-Oxoglutarate. 2 L-Glutamate + NADP+ <=> L-Glutamine + 2-Oxoglutarate + NADPH + H+ (R00114, EC 1.4.1.13). Catalysed by glutamate synthase (NADPH) large chain: G4Y79_13525.
* L-Glutamate <=> L-Glutamyl 5-phosphate. ATP + L-Glutamate <=> ADP + L-Glutamyl 5-phosphate (R00239, EC 2.7.2.11). Catalysed by glutamate 5-kinase: proB (G4Y79_20015).
* L-Glutamate <=> N-Acetyl-L-glutamate. Acetyl-CoA + L-Glutamate <=> CoA + N-Acetyl-L-glutamate (R00259, EC 2.3.1.1). Catalysed by amino-acid N-acetyltransferase: G4Y79_03585; glutamate N-acetyltransferase / amino-acid N-acetyltransferase: argJ (G4Y79_13400).
* N-Acetyl-L-glutamate <=> N-Acetyl-L-glutamate 5-phosphate. ATP + N-Acetyl-L-glutamate <=> ADP + N-Acetyl-L-glutamate 5-phosphate (R02649, EC 2.7.2.8). Catalysed by acetylglutamate kinase: argB (G4Y79_13390).
* Uroporphyrinogen I <=> Coproporphyrinogen I. Uroporphyrinogen I <=> Coproporphyrinogen I + 4 CO2 (R04972, EC 4.1.1.37). Catalysed by uroporphyrinogen decarboxylase: hemE.
* Coproporphyrinogen III <=> Coproporphyrin III. Coproporphyrinogen III + 3 Oxygen <=> Coproporphyrin III + 3 Hydrogen peroxide (R04178, EC 1.3.3.15). Catalysed by protoporphyrinogen/coproporphyrinogen III oxidase: hemG, G4Y79_08790.
* Protoporphyrin <=> Magnesium protoporphyrin. ATP + Protoporphyrin + Magnesium cation + H2O <=> ADP + Orthophosphate + Magnesium protoporphyrin + 2 H+ (R03877, EC 6.6.1.1). Catalysed by magnesium chelatase subunit I: G4Y79_23745.
* Heme <=> Heme O. Heme + H2O + trans,trans-Farnesyl diphosphate <=> Heme O + Diphosphate (R07411, EC 2.5.1.141). Catalysed by heme o synthase: G4Y79_13885, G4Y79_18875.
* Heme O <=> Heme A. Heme O + H2O + 2 Acceptor <=> Heme A + 2 Reduced acceptor (R07412, EC 1.17.99.9). Catalysed by heme a synthase: G4Y79_13880.
* 3-Phospho-D-glycerate <=> 3-Phospho-D-glyceroyl phosphate. ATP + 3-Phospho-D-glycerate <=> ADP + 3-Phospho-D-glyceroyl phosphate (R01512, EC 2.7.2.3). Catalysed by phosphoglycerate kinase: G4Y79_15760.
* 3-Phospho-D-glycerate <=> 3-Phosphonooxypyruvate. 3-Phospho-D-glycerate + NAD+ <=> 3-Phosphonooxypyruvate + NADH + H+ (R01513, EC 1.1.1.95). Catalysed by D-3-phosphoglycerate dehydrogenase / 2-oxoglutarate reductase: G4Y79_20115, G4Y79_23650.
* L-Serine <=> Pyruvate. L-Serine <=> Pyruvate + Ammonia (R00220, EC 4.3.1.19). Catalysed by threonine dehydratase: G4Y79_00415.
* L-Serine <=> O-Phospho-L-serine. O-Phospho-L-serine + H2O <=> L-Serine + Orthophosphate (R00582, EC 3.1.3.3). Catalysed by phosphoserine phosphatase: G4Y79_20125.
* L-Cystathionine <=> L-Homocysteine. L-Cystathionine + H2O <=> L-Homocysteine + Ammonia + Pyruvate (R01286, EC 4.4.1.13). Catalysed by cysteine-S-conjugate beta-lyase: G4Y79_06240.
* L-Homocysteine <=> L-Methionine. 5-Methyltetrahydrofolate + L-Homocysteine <=> Tetrahydrofolate + L-Methionine (R00946, EC 2.1.1.13). Catalysed by 5-methyltetrahydrofolate--homocysteine methyltransferase: metH (G4Y79_24120); methionine synthase / methylenetetrahydrofolate reductase (NADH): G4Y79_02445.
* 2-(2'-Methylthio)ethylmalic acid <=> 3-(2'-Methylthio)ethylmalic acid (R08620, EC 4.2.1.170). Catalysed by 3-isopropylmalate/(R)-2-methylmalate dehydratase large subunit: leuC.
* 2-Oxo-5-methylthiopentanoic acid <=> Homomethionine. 2-Oxo-5-methylthiopentanoic acid + L-Amino acid <=> Homomethionine + 2-Oxo acid (R08622, EC 2.6.1.-). Catalysed by branched-chain amino acid aminotransferase: G4Y79_05755, G4Y79_14930.
* D-Glycerate <=> 2-Phospho-D-glycerate. D-Glycerate + ATP <=> 2-Phospho-D-glycerate + ADP (R08572, EC 2.7.1.165). Catalysed by glycerate 2-kinase: G4Y79_19980.
* 2-Phospho-D-glycerate <=> Phosphoenolpyruvate. 2-Phospho-D-glycerate <=> Phosphoenolpyruvate + H2O (R00658, EC 4.2.1.11). Catalysed by enolase 1/2/3: eno (G4Y79_15575).
* 2-Phospho-D-glycerate <=> 3-Phospho-D-glycerate (R01518, EC 5.4.2.11). Catalysed by 2,3-bisphosphoglycerate-dependent phosphoglycerate mutase: G4Y79_00270.
* Ammonia <=> Carbamoyl phosphate. ATP + Ammonia + HCO3- <=> ADP + Carbamoyl phosphate + H2O (R00150, EC 2.7.2.2). Catalysed by carbamate kinase: arcC (G4Y79_17655).
* Ammonia <=> L-Glutamine. L-Glutamine + H2O <=> L-Glutamate + Ammonia (R00256, EC 6.3.5.5). Catalysed by carbamoyl-phosphate synthase large subunit: carB; carbamoyl-phosphate synthase small subunit: carA.
* L-Proline <=> (S)-1-Pyrroline-5-carboxylate. L-Proline + NAD+ <=> (S)-1-Pyrroline-5-carboxylate + NADH + H+ (R01248, EC 1.5.1.2). Catalysed by pyrroline-5-carboxylate reductase: G4Y79_17505.
* L-Proline <=> (S)-1-Pyrroline-5-carboxylate. L-Proline + NADP+ <=> (S)-1-Pyrroline-5-carboxylate + NADPH + H+ (R01251, EC 1.5.1.2). Catalysed by pyrroline-5-carboxylate reductase: G4Y79_17505.
* ATP + Glycerol <=> ADP + sn-Glycerol 3-phosphate (R00847, EC 2.7.1.30). Catalysed by glycerol kinase: glpK (G4Y79_11110).
* ADP <=> ATP. ATP + H2O <=> ADP + Orthophosphate (R00086, EC 3.6.1.15). Catalysed by nucleoside-triphosphatase: G4Y79_18715.
* Links 1-Acylglycerol and Glycerol. 1-Acylglycerol + H2O <=> Glycerol + Fatty acid (R01351, EC 3.1.1.23). Catalysed by acylglycerol lipase: G4Y79_21465.
* Links D-Glyceraldehyde and D-Glycerate. D-Glyceraldehyde + NAD+ + H2O <=> D-Glycerate + NADH + H+ (R01752, EC 1.2.1.3). Catalysed by aldehyde dehydrogenase (NAD+): G4Y79_06815.
* Phosphatidate <=> CDP-diacylglycerol. CTP + Phosphatidate <=> Diphosphate + CDP-diacylglycerol (R01799, EC 2.7.7.41). Catalysed by phosphatidate cytidylyltransferase: G4Y79_08770.
* Phosphatidate <=> 1-Acyl-sn-glycerol 3-phosphate. Phosphatidate + CoA <=> 1-Acyl-sn-glycerol 3-phosphate + Acyl-CoA (R02241, EC 2.3.1.51). Catalysed by 1-acyl-sn-glycerol-3-phosphate acyltransferase: G4Y79_13235.
* ADP <=> ATP. ATP + NDP <=> ADP + Nucleoside triphosphate (R00331, EC 2.7.4.6). Catalysed by nucleoside-diphosphate kinase: ndk (G4Y79_05940).
* L-Glutamate 5-semialdehyde <=> L-Glutamyl 5-phosphate. L-Glutamate 5-semialdehyde + Orthophosphate + NADP+ <=> L-Glutamyl 5-phosphate + NADPH + H+ (R03313, EC 1.2.1.41). Catalysed by glutamate-5-semialdehyde dehydrogenase: G4Y79_20010.
* N-Acetyl-L-glutamate 5-semialdehyde <=> N-Acetyl-L-glutamate 5-phosphate. N-Acetyl-L-glutamate 5-semialdehyde + Orthophosphate + NADP+ <=> N-Acetyl-L-glutamate 5-phosphate + NADPH + H+ (R03443, EC 1.2.1.38). Catalysed by N-acetyl-gamma-glutamyl-phosphate reductase: G4Y79_13385.
* sn-Glycerol 3-phosphate <=> 1-Acyl-sn-glycerol 3-phosphate. Acyl phosphate + sn-Glycerol 3-phosphate <=> 1-Acyl-sn-glycerol 3-phosphate + Orthophosphate (R12241, EC 2.3.1.275). Catalysed by acyl phosphate:glycerol-3-phosphate acyltransferase: G4Y79_10100, G4Y79_17130.
* D-Ribulose 5-phosphate <=> D-Xylulose 5-phosphate (R01529, EC 5.1.3.1). Catalysed by ribulose-phosphate 3-epimerase: G4Y79_12570.
* 2-Polyprenyl-6-methoxy-1,4-benzoquinone <=> 2-Polyprenyl-3-methyl-6-methoxy-1,4-benzoquinone. 2-Polyprenyl-6-methoxy-1,4-benzoquinone + S-Adenosyl-L-methionine <=> 2-Polyprenyl-3-methyl-6-methoxy-1,4-benzoquinone + S-Adenosyl-L-homocysteine (R08774). Catalysed by demethylmenaquinone methyltransferase / 2-methoxy-6-polyprenyl-1,4-benzoquinol methylase: G4Y79_01570, G4Y79_17820, G4Y79_19640.
* D-Fructose 6-phosphate <=> D-Fructose 1,6-bisphosphate. ATP + D-Fructose 6-phosphate <=> ADP + D-Fructose 1,6-bisphosphate (R00756, EC 2.7.1.11). Catalysed by 6-phosphofructokinase 1: pfkA (G4Y79_19525); 6-phosphofructokinase 2: G4Y79_02155; ATP-dependent phosphofructokinase / diphosphate-dependent phosphofructokinase: G4Y79_04220.
* D-Fructose 1,6-bisphosphate <=> Glycerone phosphate + D-Glyceraldehyde 3-phosphate (R01068, EC 4.1.2.13). Catalysed by fructose-bisphosphate aldolase, class I: G4Y79_24425.
* D-Glyceraldehyde 3-phosphate <=> Glycerone phosphate (R01015, EC 5.3.1.1). Catalysed by triosephosphate isomerase (TIM): G4Y79_15745.
* D-Glyceraldehyde 3-phosphate <=> 3-Phospho-D-glyceroyl phosphate. D-Glyceraldehyde 3-phosphate + Orthophosphate + NAD+ <=> 3-Phospho-D-glyceroyl phosphate + NADH + H+ (R01061, EC 1.2.1.12, 1.2.1.59). Catalysed by glyceraldehyde 3-phosphate dehydrogenase (phosphorylating): gap (G4Y79_00130), G4Y79_05660, gap (G4Y79_15765); glyceraldehyde-3-phosphate dehydrogenase (NAD(P)+) (phosphorylating): G4Y79_01775, G4Y79_01975.
* D-Glyceraldehyde 3-phosphate <=> 3-Phospho-D-glyceroyl phosphate. D-Glyceraldehyde 3-phosphate + Orthophosphate + NADP+ <=> 3-Phospho-D-glyceroyl phosphate + NADPH + H+ (R01063, EC 1.2.1.59). Catalysed by glyceraldehyde-3-phosphate dehydrogenase (NAD(P)+) (phosphorylating): G4Y79_01775, G4Y79_01975.
* D-Glyceraldehyde 3-phosphate + D-Fructose 6-phosphate <=> D-Erythrose 4-phosphate + D-Xylulose 5-phosphate. D-Fructose 6-phosphate + D-Glyceraldehyde 3-phosphate <=> D-Erythrose 4-phosphate + D-Xylulose 5-phosphate (R01067, EC 2.2.1.1). Catalysed by transketolase: tkt (G4Y79_08660), G4Y79_10055, G4Y79_10060.
* D-Glyceraldehyde 3-phosphate + Sedoheptulose 7-phosphate <=> D-Xylulose 5-phosphate + D-Ribose 5-phosphate. Sedoheptulose 7-phosphate + D-Glyceraldehyde 3-phosphate <=> D-Ribose 5-phosphate + D-Xylulose 5-phosphate (R01641, EC 2.2.1.1). Catalysed by transketolase: tkt, G4Y79_10055, G4Y79_10060.
* D-Ribose 5-phosphate <=> 5-Phospho-alpha-D-ribose 1-diphosphate. ATP + D-Ribose 5-phosphate <=> AMP + 5-Phospho-alpha-D-ribose 1-diphosphate (R01049, EC 2.7.6.1). Catalysed by ribose-phosphate pyrophosphokinase: G4Y79_10045, G4Y79_19585.
* D-Ribose 5-phosphate <=> D-Ribulose 5-phosphate (R01056, EC 5.3.1.6). Catalysed by ribose 5-phosphate isomerase B: rpiB (G4Y79_08175).
* D-Glyceraldehyde 3-phosphate + Sedoheptulose 7-phosphate <=> D-Erythrose 4-phosphate + D-Fructose 6-phosphate. Sedoheptulose 7-phosphate + D-Glyceraldehyde 3-phosphate <=> D-Erythrose 4-phosphate + D-Fructose 6-phosphate (R08575, EC 2.2.1.2). Catalysed by transaldolase: tal (G4Y79_06540); transaldolase / glucose-6-phosphate isomerase: G4Y79_08170.
* D-Fructose 6-phosphate <=> D-Fructose 1,6-bisphosphate. D-Fructose 1,6-bisphosphate + H2O <=> D-Fructose 6-phosphate + Orthophosphate (R00762, EC 3.1.3.11). Catalysed by fructose-1,6-bisphosphatase I: fbp (G4Y79_00280).
* D-Fructose 6-phosphate <=> D-Fructose 1,6-bisphosphate. Diphosphate + D-Fructose 6-phosphate <=> Orthophosphate + D-Fructose 1,6-bisphosphate (R00764, EC 2.7.1.90). Catalysed by ATP-dependent phosphofructokinase / diphosphate-dependent phosphofructokinase: G4Y79_04220.
* L-2-Aminoadipate <=> 2-Oxoadipate. L-2-Aminoadipate + 2-Oxoglutarate <=> 2-Oxoadipate + L-Glutamate (R01939, EC 2.6.1.39). Catalysed by 2-aminoadipate transaminase: G4Y79_18470, G4Y79_18475, G4Y79_23690.
* 2-Oxoadipate <=> Glutaryl-CoA. 2-Oxoadipate + CoA + NAD+ <=> Glutaryl-CoA + CO2 + NADH + H+ (R01933, EC 1.2.1.-). Catalysed by dihydrolipoyl dehydrogenase: lpdA; 2-oxoglutarate dehydrogenase E2 component (dihydrolipoamide succinyltransferase): odhB.
* Glutaryl-CoA <=> Crotonoyl-CoA. Glutaryl-CoA + Electron-transferring flavoprotein <=> Crotonoyl-CoA + Reduced electron-transferring flavoprotein + CO2 (R02488, EC 1.3.8.6). Catalysed by glutaryl-CoA dehydrogenase: G4Y79_24285.
* Indole <=> L-Tryptophan. L-Serine + Indole <=> L-Tryptophan + H2O (R00674, EC 4.2.1.20). Catalysed by tryptophan synthase alpha chain: G4Y79_13770; tryptophan synthase beta chain: trpB; tryptophan synthase beta chain: G4Y79_08585.
* L-Arginine <=> Urea + L-Ornithine. L-Arginine + H2O <=> L-Ornithine + Urea (R00551, EC 3.5.3.1). Catalysed by arginase: G4Y79_19965.
* Propanoyl-CoA <=> (S)-Methylmalonyl-CoA. ATP + Propanoyl-CoA + HCO3- <=> ADP + Orthophosphate + (S)-Methylmalonyl-CoA (R01859, EC 6.4.1.3). Catalysed by propionyl-CoA carboxylase beta subunit: G4Y79_19460.
* Prephenate <=> 3-(4-Hydroxyphenyl)pyruvate. Prephenate + NAD+ <=> 3-(4-Hydroxyphenyl)pyruvate + CO2 + NADH + H+ (R01728, EC 1.3.1.12). Catalysed by prephenate dehydrogenase: G4Y79_10875, G4Y79_18480.
* Isocitrate <=> Oxalosuccinate. Isocitrate + NADP+ <=> Oxalosuccinate + NADPH + H+ (R01899, EC 1.1.1.42). Catalysed by isocitrate dehydrogenase: G4Y79_08390, icd (G4Y79_11740).
* Oxalosuccinate <=> 2-Oxoglutarate. Oxalosuccinate <=> 2-Oxoglutarate + CO2 (R00268, EC 1.1.1.42). Catalysed by isocitrate dehydrogenase: G4Y79_08390, icd.
* (S)-Malate <=> Fumarate. (S)-Malate <=> Fumarate + H2O (R01082, EC 4.2.1.2). Catalysed by fumarate hydratase, class II: G4Y79_17370.
* D-Glucose 1-phosphate <=> alpha-D-Glucose 6-phosphate (R00959, EC 5.4.2.2). Catalysed by phosphomannomutase / phosphoglucomutase: G4Y79_18225.
* alpha-D-Glucose 6-phosphate <=> beta-D-Glucose 6-phosphate (R02739, EC 5.3.1.9). Catalysed by transaldolase / glucose-6-phosphate isomerase: G4Y79_08170.
* beta-D-Glucose 6-phosphate <=> D-Glucono-1,5-lactone 6-phosphate. beta-D-Glucose 6-phosphate + NADP+ <=> D-Glucono-1,5-lactone 6-phosphate + NADPH + H+ (R02736, EC 1.1.1.363, 1.1.1.49). Catalysed by glucose-6-phosphate 1-dehydrogenase: zwf (G4Y79_17020).
* D-Glucono-1,5-lactone 6-phosphate <=> 6-Phospho-D-gluconate. D-Glucono-1,5-lactone 6-phosphate + H2O <=> 6-Phospho-D-gluconate (R02035, EC 3.1.1.31). Catalysed by 6-phosphogluconolactonase: pgl (G4Y79_17025).
* 6-Phospho-D-gluconate <=> D-Ribulose 5-phosphate. 6-Phospho-D-gluconate + NADP+ <=> D-Ribulose 5-phosphate + CO2 + NADPH + H+ (R01528, EC 1.1.1.44). Catalysed by 6-phosphogluconate dehydrogenase: gndA (G4Y79_16450), gnd (G4Y79_17015).
* 6-Phospho-D-gluconate <=> D-Ribulose 5-phosphate. 6-Phospho-D-gluconate + NAD+ <=> D-Ribulose 5-phosphate + CO2 + NADH + H+ (R10221, EC 1.1.1.343). Catalysed by 6-phosphogluconate dehydrogenase: gndA, gnd.
* beta-D-Glucose 6-phosphate <=> D-Glucono-1,5-lactone 6-phosphate. beta-D-Glucose 6-phosphate + NAD+ <=> D-Glucono-1,5-lactone 6-phosphate + NADH + H+ (R10907, EC 1.1.1.363). Catalysed by glucose-6-phosphate 1-dehydrogenase: zwf.
* alpha-D-Glucose 6-phosphate <=> beta-D-Fructose 6-phosphate (R02740, EC 5.3.1.9). Catalysed by transaldolase / glucose-6-phosphate isomerase: G4Y79_08170.
* alpha-D-Glucose 6-phosphate <=> D-Fructose 6-phosphate (R13199, EC 5.3.1.9). Catalysed by transaldolase / glucose-6-phosphate isomerase: G4Y79_08170.
* D-Glucose 1-phosphate <=> D-Glucose 6-phosphate (R08639, EC 5.4.2.2). Catalysed by phosphomannomutase / phosphoglucomutase: G4Y79_18225.
* D-Glucose 6-phosphate <=> D-Glucose. ATP + D-Glucose <=> ADP + D-Glucose 6-phosphate (R00299, EC 2.7.1.2). Catalysed by glucokinase: G4Y79_06755, G4Y79_17890, G4Y79_20400.
* D-Glucono-1,5-lactone <=> D-Gluconic acid. D-Glucono-1,5-lactone + H2O <=> D-Gluconic acid (R01519, EC 3.1.1.17). Catalysed by gluconolactonase: G4Y79_07345.
* D-Gluconic acid <=> 6-Phospho-D-gluconate. ATP + D-Gluconic acid <=> ADP + 6-Phospho-D-gluconate (R01737, EC 2.7.1.12). Catalysed by gluconokinase: G4Y79_00700.
* D-Glucose 6-phosphate <=> D-Fructose 6-phosphate (R00771, EC 5.3.1.9). Catalysed by transaldolase / glucose-6-phosphate isomerase: G4Y79_08170.
* 1D-myo-Inositol 3-phosphate <=> myo-Inositol. 1D-myo-Inositol 3-phosphate + H2O <=> myo-Inositol + Orthophosphate (R01187, EC 3.1.3.25). Catalysed by myo-inositol-1(or 4)-monophosphatase: G4Y79_09035.
* myo-Inositol <=> 2,4,6/3,5-Pentahydroxycyclohexanone. myo-Inositol + NAD+ <=> 2,4,6/3,5-Pentahydroxycyclohexanone + NADH + H+ (R01183, EC 1.1.1.18). Catalysed by myo-inositol 2-dehydrogenase / D-chiro-inositol 1-dehydrogenase: iolG (G4Y79_16925).
* Starch <=> D-Glucose 1-phosphate. Starch + Orthophosphate <=> Amylose + D-Glucose 1-phosphate (R02111, EC 2.4.1.1). Catalysed by glycogen phosphorylase: glgP (G4Y79_19105); 4-alpha-glucanotransferase: malQ (G4Y79_20240).
* Starch <=> Maltose + Dextrin. Starch <=> Dextrin + Maltose (R02112, EC 3.2.1.1). Catalysed by alpha-amylase: G4Y79_11210; maltose alpha-D-glucosyltransferase / alpha-amylase: G4Y79_16395.
* Maltodextrin <=> Maltose. Maltodextrin + H2O <=> Maltose (R11262, EC 3.2.1.1). Catalysed by alpha-amylase: G4Y79_11210; maltose alpha-D-glucosyltransferase / alpha-amylase: G4Y79_16395.
* O-Succinyl-L-homoserine <=> Succinate + L-Cystathionine. O-Succinyl-L-homoserine + L-Cysteine <=> L-Cystathionine + Succinate (R03260, EC 2.5.1.48). Catalysed by cystathionine gamma-synthase: G4Y79_14995, G4Y79_16725.
* Succinate <=> Succinyl-CoA. ATP + Succinate + CoA <=> ADP + Orthophosphate + Succinyl-CoA (R00405, EC 6.2.1.5). Catalysed by succinyl-CoA synthetase alpha subunit: sucD (G4Y79_23720); succinyl-CoA synthetase beta subunit: sucC (G4Y79_23725).
* Succinate <=> Fumarate. Quinone + Succinate <=> Hydroquinone + Fumarate (R02164, EC 1.3.5.1). Catalysed by succinate dehydrogenase flavoprotein subunit: G4Y79_03915, G4Y79_10075; succinate dehydrogenase iron-sulfur subunit: G4Y79_03920, G4Y79_10080.
* L-Threonine <=> Glycine. L-Threonine <=> Glycine + Acetaldehyde (R00751, EC 4.1.2.48). Catalysed by threonine aldolase: ltaE (G4Y79_12185).
* L-Threonine <=> 2-Oxobutanoate. L-Threonine <=> 2-Oxobutanoate + Ammonia (R00996, EC 4.3.1.19). Catalysed by threonine dehydratase: G4Y79_00415.
* gamma-Carotene <=> Chlorobactene. gamma-Carotene + 2 Acceptor <=> Chlorobactene + 2 Reduced acceptor (R07541, EC 1.3.99.39). Catalysed by carotenoid phi-ring synthase / carotenoid chi-ring synthase: G4Y79_00540.
* Penicillin <=> 6-Aminopenicillanate. Penicillin + H2O <=> Carboxylate + 6-Aminopenicillanate (R02170, EC 3.5.1.11). Catalysed by penicillin G amidase: G4Y79_18090.
* Fe-coproporphyrin III <=> Coproporphyrin III. Fe-coproporphyrin III + 2 H+ <=> Coproporphyrin III + Fe2+ (R11329, EC 4.99.1.9). Catalysed by protoporphyrin/coproporphyrin ferrochelatase: G4Y79_06915, hemH.
* Aminofructose 6-phosphate <=> Iminoerythrose 4-phosphate. Aminofructose 6-phosphate + D-Ribose 5-phosphate <=> Iminoerythrose 4-phosphate + Sedoheptulose 7-phosphate (R06590, EC 2.2.1.1). Catalysed by transketolase: tkt, G4Y79_10055, G4Y79_10060.
* 4,4'-Diaponeurosporene <=> 4,4'-Diaponeurosporenic acid. 4,4'-Diaponeurosporene + 3 Reduced acceptor + 3 Oxygen <=> 4,4'-Diaponeurosporenic acid + 3 Acceptor + 4 H2O (R07654). Catalysed by diapolycopene oxygenase: crtI (G4Y79_17140).
* 4,4'-Diapolycopene <=> 4,4'-Diapolycopenedial. 4,4'-Diapolycopene + 4 Reduced acceptor + 4 Oxygen <=> 4,4'-Diapolycopenedial + 4 Acceptor + 6 H2O (R09671, EC 1.14.99.44). Catalysed by diapolycopene oxygenase: crtI.
* AMP <=> ADP. ATP + AMP <=> 2 ADP (R00127, EC 2.7.4.3). Catalysed by adenylate kinase: G4Y79_10725.
* IMP <=> 1-(5'-Phosphoribosyl)-5-formamido-4-imidazolecarboxamide. IMP + H2O <=> 1-(5'-Phosphoribosyl)-5-formamido-4-imidazolecarboxamide (R01127, EC 3.5.4.10). Catalysed by phosphoribosylaminoimidazolecarboxamide formyltransferase / IMP cyclohydrolase: purH (G4Y79_14860).
* IMP <=> Xanthosine 5'-phosphate. IMP + NAD+ + H2O <=> Xanthosine 5'-phosphate + NADH + H+ (R01130, EC 1.1.1.205). Catalysed by IMP dehydrogenase: G4Y79_18080.
* Xanthosine 5'-phosphate <=> Xanthine. Xanthosine 5'-phosphate + Diphosphate <=> Xanthine + 5-Phospho-alpha-D-ribose 1-diphosphate (R02142, EC 2.4.2.22, 2.4.2.8). Catalysed by hypoxanthine phosphoribosyltransferase: hpt (G4Y79_13440); xanthine phosphoribosyltransferase: xpt (G4Y79_05905).
* Xanthosine 5'-phosphate <=> Xanthosine. Xanthosine 5'-phosphate + H2O <=> Xanthosine + Orthophosphate (R02719, EC 3.1.3.5). Catalysed by 5'/3'-nucleotidase: surE (G4Y79_03515), surE (G4Y79_23825).
* Xanthosine <=> Xanthine. Xanthosine + Orthophosphate <=> Xanthine + alpha-D-Ribose 1-phosphate (R02297, EC 2.4.2.1). Catalysed by purine-nucleoside phosphorylase: G4Y79_17540.
* L-Asparagine <=> L-Aspartate. L-Asparagine + H2O <=> L-Aspartate + Ammonia (R00485, EC 3.5.1.1). Catalysed by L-asparaginase / beta-aspartyl-peptidase: G4Y79_12005.
* L-Asparagine <=> L-Aspartate. ATP + L-Aspartate + L-Glutamine + H2O <=> AMP + Diphosphate + L-Asparagine + L-Glutamate (R00578, EC 6.3.5.4). Catalysed by asparagine synthase (glutamine-hydrolysing): asnB (G4Y79_04205), asnB (G4Y79_23535).
* N-Acetylornithine <=> L-Ornithine. N-Acetylornithine + H2O <=> Acetate + L-Ornithine (R00669, EC 3.5.1.16). Catalysed by acetylornithine deacetylase: G4Y79_16730.
* (S)-Lactate <=> Pyruvate. (S)-Lactate + NAD+ <=> Pyruvate + NADH + H+ (R00703, EC 1.1.1.27). Catalysed by L-lactate dehydrogenase: G4Y79_17100.
* Ethanol <=> Acetaldehyde. Ethanol + NAD+ <=> Acetaldehyde + NADH + H+ (R00754, EC 1.1.1.1). Catalysed by S-(hydroxymethyl)glutathione dehydrogenase / alcohol dehydrogenase: G4Y79_02385.
* 5-Phosphoribosylamine <=> 5-Phospho-alpha-D-ribose 1-diphosphate. 5-Phosphoribosylamine + Diphosphate + L-Glutamate <=> L-Glutamine + 5-Phospho-alpha-D-ribose 1-diphosphate + H2O (R01072, EC 2.4.2.14). Catalysed by amidophosphoribosyltransferase: purF (G4Y79_02655).
* L-Leucine <=> 4-Methyl-2-oxopentanoate. L-Leucine + 2-Oxoglutarate <=> 4-Methyl-2-oxopentanoate + L-Glutamate (R01090, EC 2.6.1.42). Catalysed by branched-chain amino acid aminotransferase: G4Y79_05755, G4Y79_14930.
* alpha-D-Glucose <=> beta-D-Glucose (R01602, EC 5.1.3.3). Catalysed by aldose 1-epimerase: G4Y79_19515.
* beta-D-Glucose <=> beta-D-Glucose 6-phosphate. ATP + beta-D-Glucose <=> ADP + beta-D-Glucose 6-phosphate (R01600, EC 2.7.1.2). Catalysed by glucokinase: G4Y79_06755, G4Y79_17890, G4Y79_20400.
* beta-D-Glucose <=> beta-D-Glucose 6-phosphate. Polyphosphate + beta-D-Glucose <=> Polyphosphate + beta-D-Glucose 6-phosphate (R02187, EC 2.7.1.63). Catalysed by polyphosphate glucokinase: G4Y79_15815.
* Apo-[acyl-carrier protein] <=> Acyl-carrier protein. CoA + Apo-[acyl-carrier protein] <=> Adenosine 3',5'-bisphosphate + Acyl-carrier protein (R01625, EC 2.7.8.7). Catalysed by holo-[acyl-carrier protein] synthase: acpS (G4Y79_08300).
* alpha-D-Glucose <=> alpha-D-Glucose 6-phosphate. ATP + alpha-D-Glucose <=> ADP + alpha-D-Glucose 6-phosphate (R01786, EC 2.7.1.2). Catalysed by glucokinase: G4Y79_06755, G4Y79_17890, G4Y79_20400.
* Homoisocitrate <=> 2-Oxoadipate. Homoisocitrate + NAD+ <=> 2-Oxoadipate + CO2 + NADH + H+ (R01934, EC 1.1.1.87). Catalysed by homoisocitrate dehydrogenase: G4Y79_23070.
* alpha-D-Glucose <=> alpha-D-Glucose 6-phosphate. Polyphosphate + alpha-D-Glucose <=> Polyphosphate + alpha-D-Glucose 6-phosphate (R02189, EC 2.7.1.63). Catalysed by polyphosphate glucokinase: G4Y79_15815.
* N-Acetylornithine <=> N-Acetyl-L-glutamate 5-semialdehyde. N-Acetylornithine + 2-Oxoglutarate <=> N-Acetyl-L-glutamate 5-semialdehyde + L-Glutamate (R02283, EC 2.6.1.11). Catalysed by acetylornithine/N-succinyldiaminopimelate aminotransferase: G4Y79_13395.
* Bilirubin beta-diglucuronide <=> D-Urobilinogen. Bilirubin beta-diglucuronide + 2 H2O + 3 Reduced acceptor <=> D-Urobilinogen + 2 D-Glucuronate + 3 Acceptor (R04979, EC 3.2.1.31). Catalysed by beta-glucuronidase: G4Y79_14055.
* Prunasin <=> Mandelonitrile. Prunasin + H2O <=> Mandelonitrile + D-Glucose (R02558, EC 3.2.1.21). Catalysed by beta-glucosidase: G4Y79_06775, G4Y79_09985, G4Y79_10110, G4Y79_10115; beta-glucosidase: G4Y79_14450.
* Prunasin <=> Amygdalin. Prunasin + D-Glucose <=> Amygdalin + H2O (R02985, EC 3.2.1.21). Catalysed by beta-glucosidase: G4Y79_06775, G4Y79_09985, G4Y79_10110, G4Y79_10115; beta-glucosidase: G4Y79_14450.
* (S)-3-Hydroxybutanoyl-CoA <=> Crotonoyl-CoA. (S)-3-Hydroxybutanoyl-CoA <=> Crotonoyl-CoA + H2O (R03026, EC 4.2.1.150). Catalysed by short-chain-enoyl-CoA hydratase: G4Y79_21075.
* Links (S)-2-Methylbutanoyl-CoA and CoA. (S)-2-Methylbutanoyl-CoA + Enzyme N6-(dihydrolipoyl)lysine <=> CoA + [Dihydrolipoyllysine-residue (2-methylpropanoyl)transferase] S-(2-methylbutanoyl)dihydrolipoyllysine (R03174, EC 2.3.1.168). Catalysed by 2-oxoisovalerate dehydrogenase E2 component (dihydrolipoyl transacylase): G4Y79_20275.
* 5-Phosphoribosylamine <=> 5'-Phosphoribosylglycinamide. ATP + 5-Phosphoribosylamine + Glycine <=> ADP + Orthophosphate + 5'-Phosphoribosylglycinamide (R04144, EC 6.3.4.13). Catalysed by phosphoribosylamine---glycine ligase: purD (G4Y79_02650).
* 5'-Phosphoribosylglycinamide <=> 5'-Phosphoribosyl-N-formylglycinamide. 10-Formyltetrahydrofolate + 5'-Phosphoribosylglycinamide <=> Tetrahydrofolate + 5'-Phosphoribosyl-N-formylglycinamide (R04325, EC 2.1.2.2). Catalysed by phosphoribosylglycinamide formyltransferase 1: purN (G4Y79_02640).
* 5'-Phosphoribosyl-N-formylglycinamide <=> 2-(Formamido)-N1-(5'-phosphoribosyl)acetamidine. ATP + 5'-Phosphoribosyl-N-formylglycinamide + L-Glutamine + H2O <=> ADP + Orthophosphate + 2-(Formamido)-N1-(5'-phosphoribosyl)acetamidine + L-Glutamate (R04463, EC 6.3.5.3). Catalysed by phosphoribosylformylglycinamidine synthase subunit PurSL: purL (G4Y79_02670).
* 2-(Formamido)-N1-(5'-phosphoribosyl)acetamidine <=> Aminoimidazole ribotide. ATP + 2-(Formamido)-N1-(5'-phosphoribosyl)acetamidine <=> ADP + Orthophosphate + Aminoimidazole ribotide (R04208, EC 6.3.3.1). Catalysed by phosphoribosylformylglycinamidine cyclo-ligase: G4Y79_02645.
* Aminoimidazole ribotide <=> 5-Carboxyamino-1-(5-phospho-D-ribosyl)imidazole. ATP + Aminoimidazole ribotide + HCO3- <=> ADP + Orthophosphate + 5-Carboxyamino-1-(5-phospho-D-ribosyl)imidazole (R07404, EC 6.3.4.18). Catalysed by 5-(carboxyamino)imidazole ribonucleotide synthase: G4Y79_18200.
* 5-Carboxyamino-1-(5-phospho-D-ribosyl)imidazole <=> 1-(5-Phospho-D-ribosyl)-5-amino-4-imidazolecarboxylate (R07405, EC 5.4.99.18). Catalysed by 5-(carboxyamino)imidazole ribonucleotide mutase: G4Y79_02660.
* 1-(5-Phospho-D-ribosyl)-5-amino-4-imidazolecarboxylate <=> 1-(5'-Phosphoribosyl)-5-amino-4-(N-succinocarboxamide)-imidazole. ATP + 1-(5-Phospho-D-ribosyl)-5-amino-4-imidazolecarboxylate + L-Aspartate <=> ADP + Orthophosphate + 1-(5'-Phosphoribosyl)-5-amino-4-(N-succinocarboxamide)-imidazole (R04591, EC 6.3.2.6). Catalysed by phosphoribosylaminoimidazole-succinocarboxamide synthase: G4Y79_02665.
* 1-(5'-Phosphoribosyl)-5-amino-4-(N-succinocarboxamide)-imidazole <=> 1-(5'-Phosphoribosyl)-5-amino-4-imidazolecarboxamide. 1-(5'-Phosphoribosyl)-5-amino-4-(N-succinocarboxamide)-imidazole <=> Fumarate + 1-(5'-Phosphoribosyl)-5-amino-4-imidazolecarboxamide (R04559, EC 4.3.2.2). Catalysed by adenylosuccinate lyase: G4Y79_17065.
* 1-(5'-Phosphoribosyl)-5-amino-4-imidazolecarboxamide <=> 1-(5'-Phosphoribosyl)-5-formamido-4-imidazolecarboxamide. 10-Formyltetrahydrofolate + 1-(5'-Phosphoribosyl)-5-amino-4-imidazolecarboxamide <=> Tetrahydrofolate + 1-(5'-Phosphoribosyl)-5-formamido-4-imidazolecarboxamide (R04560, EC 2.1.2.3). Catalysed by phosphoribosylaminoimidazolecarboxamide formyltransferase / IMP cyclohydrolase: purH.
* Homoisocitrate <=> (Z)-But-1-ene-1,2,4-tricarboxylate. Homoisocitrate <=> (Z)-But-1-ene-1,2,4-tricarboxylate + H2O (R04371, EC 4.2.1.114). Catalysed by methanogen homoaconitase large subunit: G4Y79_18425.
* 2-Octaprenyl-6-methoxy-1,4-benzoquinone <=> 2-Octaprenyl-3-methyl-6-methoxy-1,4-benzoquinone. 2-Octaprenyl-6-methoxy-1,4-benzoquinone + S-Adenosyl-L-methionine <=> 2-Octaprenyl-3-methyl-6-methoxy-1,4-benzoquinone + S-Adenosyl-L-homocysteine (R04990). Catalysed by demethylmenaquinone methyltransferase / 2-methoxy-6-polyprenyl-1,4-benzoquinol methylase: G4Y79_01570, G4Y79_17820, G4Y79_19640.
* UDP-glucose <=> D-Glucose 1-phosphate. UTP + D-Glucose 1-phosphate <=> Diphosphate + UDP-glucose (R00289, EC 2.7.7.9). Catalysed by UTP--glucose-1-phosphate uridylyltransferase: G4Y79_21795.
* D-Fructose <=> D-Fructose 6-phosphate. ATP + D-Fructose <=> ADP + D-Fructose 6-phosphate (R00760, EC 2.7.1.4). Catalysed by fructokinase: G4Y79_03250.
* Sucrose <=> D-Fructose. Sucrose + H2O <=> D-Fructose + D-Glucose (R00801, EC 3.2.1.20, 3.2.1.26). Catalysed by alpha-glucosidase: G4Y79_20230; beta-fructofuranosidase: G4Y79_21600.
* Links UDP-glucose and UDP-6-sulfoquinovose. UDP-glucose + Sulfite <=> UDP-6-sulfoquinovose + H2O (R05775, EC 3.13.1.1). Catalysed by UDP-sulfoquinovose synthase: G4Y79_16095.
* (S)-3-Methyl-2-oxopentanoic acid + Enzyme N6-(lipoyl)lysine <=> [Dihydrolipoyllysine-residue (2-methylpropanoyl)transferase] S-(2-methylbutanoyl)dihydrolipoyllysine + CO2 (R04225, EC 1.2.4.4). Catalysed by 2-oxoisovalerate dehydrogenase E1 component subunit alpha: G4Y79_20265; 2-oxoisovalerate dehydrogenase E1 component subunit beta: G4Y79_20270.
* Prephytoene diphosphate <=> all-trans-Phytoene + Diphosphate (R07270, EC 2.5.1.32). Catalysed by 15-cis-phytoene synthase: G4Y79_16470, G4Y79_17105.
* Enzyme N6-(dihydrolipoyl)lysine + NAD+ <=> Enzyme N6-(lipoyl)lysine + NADH + H+ (R07618, EC 1.8.1.4). Catalysed by dihydrolipoyl dehydrogenase: lpdA.

Other genes on the map
* plsX (G4Y79_16005): phosphate acyltransferase PlsX [K03621; EC 2.3.1.274]
* G4Y79_18405: [LysW]-aminoadipate kinase [K05828; EC 2.7.2.17, 2.7.2.19]
* G4Y79_18400: N-acetyl-gamma-glutamyl-phosphate reductase [K05829; EC 1.2.1.103, 1.2.1.106]
* G4Y79_18410: aspartate aminotransferase family protein [K05830; EC 2.6.1.118, 2.6.1.124]

Modules complete in this genome
* Valine/isoleucine biosynthesis, pyruvate => valine / 2-oxobutanoate => isoleucine (M00019)
* Cysteine biosynthesis, serine => cysteine (M00021)
* Tryptophan biosynthesis, chorismate => tryptophan (M00023)
* C10-C20 isoprenoid biosynthesis, bacteria (M00364)
* C10-C20 isoprenoid biosynthesis, archaea (M00365)
* Threonine biosynthesis, aspartate => homoserine => threonine (M00018)
* Lycopene biosynthesis, geranylgeranyl-PP => lycopene (M00097)
* Leucine biosynthesis, 2-oxoisovalerate => 2-oxoisocaproate (M00432)
* dTDP-L-Rha biosynthesis, Glc-1P => dTDP-L-Rha (M00793)

Related pathways
* Glycolysis / Gluconeogenesis; Citrate cycle (TCA cycle); Pentose phosphate pathway; Ascorbate and aldarate metabolism; Ubiquinone and other terpenoid-quinone biosynthesis; Arginine biosynthesis; Purine metabolism; Alanine, aspartate and glutamate metabolism; Glycine, serine and threonine metabolism; Monobactam biosynthesis; Cysteine and methionine metabolism; Valine, leucine and isoleucine degradation; Valine, leucine and isoleucine biosynthesis; Lysine biosynthesis; Penicillin and cephalosporin biosynthesis; Carbapenem biosynthesis; Histidine metabolism; Tryptophan metabolism; Phenylalanine, tyrosine and tryptophan biosynthesis; Novobiocin biosynthesis; Phenazine biosynthesis; Cyanoamino acid metabolism; Starch and sucrose metabolism; Streptomycin biosynthesis; Polyketide sugar unit biosynthesis; Acarbose and validamycin biosynthesis; Glycerophospholipid metabolism; alpha-Linolenic acid metabolism; Glyoxylate and dicarboxylate metabolism; Butanoate metabolism; Riboflavin metabolism; Pantothenate and CoA biosynthesis; Porphyrin metabolism; Terpenoid backbone biosynthesis; Carotenoid biosynthesis; Biosynthesis of various plant secondary metabolites
